Nucleotide interconversion in Actinomyces cardiffensis F0333
Subsystem of AGORA 1.03 Actinomyces cardiffensis F0333, a genome-scale metabolic model of Actinomyces cardiffensis F0333. It holds 66 reactions and 33 genes.

- ATP + Deoxycytidine <=> ADP + dCMP + H+ in the cytosol. deoxycytidine kinase, no gene assigned.
- ATP + dCMP <=> ADP + dCDP in the cytosol. Cytidylate Kinase (dCMP) (EC 2.7.4.13, 2.7.4.14, 2.7.4.25), encoded by g.32379.CDS.1407.
- AMP + dCTP <=> ADP + dCDP in the cytosol. adenylate kinase (dCTP), encoded by 888050.3.peg.477.
- ATP + dCDP <=> ADP + dCTP in the cytosol. Nucleoside-Diphosphate Kinase (ATP:dCDP) (EC 2.7.4.6), encoded by g.32379.CDS.777.
- dCTP + H2O + H+ => dUTP + Ammonium in the cytosol. dCTP deaminase (EC 3.5.4.13), encoded by g.32379.CDS.943.
- AMP + dUTP <=> ADP + dUDP in the cytosol. adenylate kinase (dUTP), encoded by 888050.3.peg.477.
- ATP + dUDP <=> ADP + dUTP in the cytosol. Nucleoside-Diphosphate Kinase (ATP:dUDP) (EC 2.7.4.6), encoded by g.32379.CDS.777.
- ATP + dUMP <=> ADP + dUDP in the cytosol. ATP:dUMP Phosphotransferase, encoded by g.32379.CDS.1724 or g.32379.CDS.1821.
- AMP + ATP <=> 2 ADP in the cytosol. Adenylate Kinase (EC 2.7.4.3), encoded by 888050.3.peg.477.
- AMP + GTP <=> ADP + GDP in the cytosol. Adentylate Kinase (GTP) (EC 2.7.4.10, 2.7.4.4), encoded by 888050.3.peg.477.
- ATP => 3,5-cyclic AMP(1-) + Diphosphate in the cytosol. Adenylate Cyclase (EC 4.6.1.1), encoded by (g.32379.CDS.872 or g.32379.CDS.217) or (g.32379.CDS.872 or g.32379.CDS.217).
- ADPribose + H2O => AMP + 2 H+ + alpha-D-Ribose 5-phosphate in the cytosol. ADPribose Diphosphatase (EC 3.6.1.13), encoded by g.32379.CDS.1280.
- L-aspartate(1-) + GTP + IMP => N6-(1,2-Dicarboxyethyl)-AMP + GDP + 2 H+ + phosphate in the cytosol. Adenylosuccinate Synthase (EC 6.3.4.4), encoded by 888050.3.peg.1081.
- H2O + adenosine 3,5-bismonophosphate(4-) => AMP + phosphate in the cytosol. 3, 5-Bisphosphate Nucleotidase (EC 3.1.3.7, 3.1.3.97), encoded by unknown gene.
- ATP + CMP <=> ADP + CDP in the cytosol. Cytidylate Kinase (CMP) (EC 2.7.4.14, 2.7.4.25), encoded by g.32379.CDS.1407.
- AMP + CTP <=> ADP + CDP in the cytosol. adenylate kinase (CTP), encoded by 888050.3.peg.477.
- ATP + CDP <=> ADP + CTP in the cytosol. Nucleoside-Diphosphate Kinase (ATP:CDP) (EC 2.7.4.6), encoded by g.32379.CDS.777.
- CTP + H2O + H+ => Ammonium + UTP in the cytosol. dCTP deaminase (EC 3.5.4.13), encoded by g.32379.CDS.943.
- ATP + Ammonium + UTP => ADP + CTP + 2 H+ + phosphate in the cytosol. CTP Synthase (NH3) (EC 6.3.4.2), encoded by g.32379.CDS.159.
- CTP + Reduced thioredoxin => dCTP + H2O + Oxidized thioredoxin in the cytosol. ribonucleoside-triphosphate reductase (CTP) (EC 1.17.4.2), encoded by g.32379.CDS.127.
- ATP + UDP <=> ADP + UTP in the cytosol. Nucleoside-Diphosphate Kinase (ATP:UDP) (EC 2.7.4.6), encoded by 888050.3.peg.33.
- Reduced thioredoxin + UTP => dUTP + H2O + Oxidized thioredoxin in the cytosol. ribonucleoside-triphosphate reductase (UTP) (EC 1.17.4.2), encoded by g.32379.CDS.127.
- AMP + UTP <=> ADP + UDP in the cytosol. Uridine triphosphate:AMP phosphotransferase, encoded by 888050.3.peg.477.
- CDP + Reduced thioredoxin => dCDP + H2O + Oxidized thioredoxin in the cytosol. Ribonucleoside-Diphosphate Reductase (CDP) (EC 1.17.4.1), encoded by (g.32379.CDS.249 or g.32379.CDS.233) and (g.32379.CDS.947 or g.32379.CDS.145) and g.32379.CDS.58.
- ATP + Deoxyuridine => ADP + dUMP + H+ in the cytosol. Deoxyuridine Kinase (ATP:Deoxyuridine) (EC 2.7.1.145, 2.7.1.21), encoded by g.32379.CDS.1771.
- dUMP + 5,10-Methylenetetrahydrofolate => 7,8-Dihydrofolate + dTMP in the cytosol. Thymidylate Synthase (EC 2.1.1.45), encoded by g.32379.CDS.1251.
- ATP + dTMP => ADP + dTDP in the cytosol. DTMP Kinase (EC 2.7.4.12, 2.7.4.13, 2.7.4.9), encoded by g.32379.CDS.1433.
- AMP + dTTP <=> ADP + dTDP in the cytosol. adenylate kinase (dTTP), encoded by 888050.3.peg.477.
- ATP + dTDP <=> ADP + dTTP in the cytosol. Nucleoside-Diphosphate Kinase (ATP:dTDP) (EC 2.7.4.6), encoded by g.32379.CDS.777.
- Deoxyuridine + phosphate <=> 2-Deoxy-D-ribose 1-phosphate + uracil in the cytosol. Deoxyuridine Phosphorylase (EC 2.4.2.1, 2.4.2.2, 2.4.2.3), encoded by g.32379.CDS.882.
- H2O + IMP + NAD+ => H+ + NADH + Xanthosine 5-phosphate in the cytosol. IMP Dehydrogenase (EC 1.1.1.205), encoded by 888050.3.peg.423 or 888050.3.peg.426.
- ATP + L-glutamine + H2O + Xanthosine 5-phosphate => AMP + L-glutamate(1-) + GMP + 2 H+ + Diphosphate in the cytosol. GMP Synthase (EC 6.3.5.2), encoded by 888050.3.peg.1860.
- ATP + GMP <=> ADP + GDP in the cytosol. Guanylate Kinase (GMP:ATP) (EC 2.7.4.8), encoded by g.32379.CDS.1821 or g.32379.CDS.1821.
- dATP + GMP <=> dADP + GDP in the cytosol. guanylate kinase (GMPdATP) (EC 2.7.4.8), encoded by g.32379.CDS.1821.
- AMP + dATP <=> ADP + dADP in the cytosol. adenylate kinase (dATP), encoded by 888050.3.peg.477.
- ATP + dADP <=> ADP + dATP in the cytosol. Nucleoside-Diphosphate Kinase (ATP:dADP) (EC 2.7.4.6), encoded by g.32379.CDS.777.
- ATP + dAMP(2-) <=> ADP + dADP in the cytosol. ATP:AMP Phosphotransferase Ec:2.7.4.11, encoded by g.32379.CDS.141.
- GMP + H2O => Guanosine + phosphate in the cytosol. 5-Nucleotidase (GMP) (EC 3.1.3.5), encoded by g.32379.CDS.149.
- Guanosine + H2O => Guanine + D-ribose in the cytosol. Guanosine ribohydrolase (EC 3.2.2.1, 3.2.2.8), encoded by g.32379.CDS.1710.
- Guanosine + H2O + H+ <=> Ammonium + xanthosine in the cytosol. Guanosine Aminohydrolase (EC 3.5.4.15), encoded by g.32379.CDS.1870.
- phosphate + xanthosine <=> alpha-D-Ribose 1-phosphate + Xanthine in the cytosol. Purine-Nucleoside Phosphorylase (Xanthosine) (EC 2.4.2.-, 2.4.2.1), encoded by g.32379.CDS.882.
- Adenosine + phosphate <=> Adenine + alpha-D-Ribose 1-phosphate in the cytosol. Purine-Nucleoside Phosphorylase (Adenosine) (EC 2.4.2.1), encoded by g.32379.CDS.882.
- H2O + xanthosine => D-ribose + Xanthine in the cytosol. Xanthosine hydrolase (EC 3.2.2.1), encoded by g.32379.CDS.1710.
- H2O + Xanthosine 5-phosphate => phosphate + xanthosine in the cytosol. 5-Nucleotidase (XMP) (EC 3.1.3.5), encoded by g.32379.CDS.149.
- H2O + Inosine => Hypoxanthine + D-ribose in the cytosol. Inosine hydrolase (EC 3.2.2.1, 3.2.2.2, 3.2.2.8), encoded by g.32379.CDS.1710.
- ATP + GDP <=> ADP + GTP in the cytosol. Nucleoside-Diphosphate Kinase (ATP:GDP) (EC 2.7.4.6), encoded by g.32379.CDS.777.
- dAMP(2-) + H2O => 2-deoxyadenosine + phosphate in the cytosol. 5-Nucleotidase (dAMP) (EC 3.1.3.5, 3.1.3.89), encoded by g.32379.CDS.149.
- 2-deoxyadenosine + H2O + H+ => Deoxyinosine + Ammonium in the cytosol. Deoxyadenosine Deaminase (EC 3.5.4.4), encoded by g.32379.CDS.1032.
- AMP + H2O => Adenosine + phosphate in the cytosol. 5-Nucleotidase (AMP) (EC 3.1.3.5), encoded by g.32379.CDS.149.
- Adenosine + ATP => ADP + AMP + H+ in the cytosol. Adenosine Kinase (EC 2.7.1.20, 2.7.1.74), encoded by g.32379.CDS.1573.
- ADP + Reduced thioredoxin => dADP + H2O + Oxidized thioredoxin in the cytosol. Ribonucleoside-Diphosphate Reductase (ADP) (EC 1.17.4.1), encoded by (g.32379.CDS.233 or g.32379.CDS.249) and g.32379.CDS.58 and (g.32379.CDS.145 or g.32379.CDS.947).
- GDP + Reduced thioredoxin => dGDP + H2O + Oxidized thioredoxin in the cytosol. Ribonucleoside-Diphosphate Reductase (GDP) (EC 1.17.4.1), encoded by (g.32379.CDS.145 or g.32379.CDS.947) and g.32379.CDS.58 and (g.32379.CDS.233 or g.32379.CDS.249).
- AMP + dGTP <=> ADP + dGDP in the cytosol. adenylate kinase (dGTP), encoded by 888050.3.peg.477.
- ATP + dGMP <=> ADP + dGDP in the cytosol. Deoxyguanylate Kinase (dGMP:ATP) (EC 2.7.4.12, 2.7.4.13, 2.7.4.8), encoded by g.32379.CDS.1821 or g.32379.CDS.1821.
- ATP + dGDP <=> ADP + dGTP in the cytosol. Nucleoside-Diphosphate Kinase (ATP:dGDP) (EC 2.7.4.6), encoded by g.32379.CDS.777.
- dGTP + H2O => Deoxyguanosine + triphosphate(5-) in the cytosol. Nucleoside triphosphate tripolyhydrolase (EC 3.1.5.1), encoded by g.32379.CDS.15.
- ATP + Deoxyguanosine => ADP + dGMP + H+ in the cytosol. ATP:Deoxyguanosine 5-Phosphotransferase, no gene assigned.
- dGMP + H2O => Deoxyguanosine + phosphate in the cytosol. 5-Nucleotidase (dGMP) (EC 3.1.3.5, 3.1.3.89), encoded by g.32379.CDS.149.
- AMP + triphosphate(5-) <=> ADP + Diphosphate in the cytosol. adenylate kinase (Inorganic triphosphate) (EC 2.7.4.3), encoded by g.32379.CDS.141.
- Reduced thioredoxin + UDP => dUDP + H2O + Oxidized thioredoxin in the cytosol. Ribonucleoside-Diphosphate Reductase (UDP) (EC 1.17.4.1), encoded by (g.32379.CDS.947 or g.32379.CDS.145) and g.32379.CDS.58 and (g.32379.CDS.249 or g.32379.CDS.233).
- ATP + Reduced thioredoxin => dATP + H2O + Oxidized thioredoxin in the cytosol. ribonucleoside-triphosphate reductase (ATP) (EC 1.17.4.2), encoded by g.32379.CDS.127.
- GTP + Reduced thioredoxin => dGTP + H2O + Oxidized thioredoxin in the cytosol. ribonucleoside-triphosphate reductase (GTP) (EC 1.17.4.2), encoded by g.32379.CDS.127.
- ATP + Thymidine => ADP + dTMP + H+ in the cytosol. Thymidine Kinase (ATP:Thymidine) (EC 2.7.1.145, 2.7.1.21), encoded by g.32379.CDS.1771.
- ATP + UMP <=> ADP + UDP in the cytosol. UMP Kinase (EC 2.7.4.14, 2.7.4.22, 2.7.4.4), encoded by 888050.3.peg.1494.
- Cytidine + ITP(3-) => CMP + H+ + IDP(3-) in the cytosol. ITPcytidine 5-phosphotransferase, encoded by g.32379.CDS.1407.
- ATP + IDP(3-) <=> ADP + ITP(3-) in the cytosol. Nucleoside-Diphosphate Kinase (ATP:IDP) (EC 2.7.4.6), encoded by g.32379.CDS.777.

Genes: 888050.3.peg.477, g.32379.CDS.141, g.32379.CDS.872, g.32379.CDS.217, g.32379.CDS.1573, g.32379.CDS.1280, 888050.3.peg.1081, g.32379.CDS.159, g.32379.CDS.1407, g.32379.CDS.1032, g.32379.CDS.943, g.32379.CDS.1821, g.32379.CDS.1433, g.32379.CDS.1771, g.32379.CDS.882, 888050.3.peg.1860, g.32379.CDS.1710, 888050.3.peg.423, 888050.3.peg.426, g.32379.CDS.777, 888050.3.peg.33, g.32379.CDS.149, g.32379.CDS.15, g.32379.CDS.233, g.32379.CDS.249, g.32379.CDS.58, g.32379.CDS.145, g.32379.CDS.947, g.32379.CDS.127, g.32379.CDS.1251, 888050.3.peg.1494, g.32379.CDS.1724, g.32379.CDS.1870